One subsystem of TRUNC_100 (petemeng/metagenomics-best-practices), a genome-scale metabolic model of an organism or community that the file does not name: 3 reactions and 2 genes.

1. rxn03894, EC 2.5.1.39
   4-Hydroxybenzoate + all-trans-Hexaprenyl diphosphate → H+ + PPi + 3-Hexaprenyl-4-hydroxybenzoate  (cytosol)
   Genes: TRUNC_100__k141_3608_22

2. solanesyl-diphosphate:4-hydroxybenzoate nonaprenyltransferase, EC 2.5.1.39
   4-Hydroxybenzoate + Solanesyl diphosphate → H+ + PPi + Nonaprenyl-4-hydroxybenzoate  (cytosol)
   Genes: TRUNC_100__k141_3608_22

3. Phenylacrylic acid decarboxylase, EC 4.1.1.98
   H+ + Nonaprenyl-4-hydroxybenzoate → CO2 + 2-nonaprenylphenol  (cytosol)
   Genes: TRUNC_100__k141_3608_23

Subsystem: plastoquinol-9 biosynthesis II